Esicyc (sthiele/pyasp): cholesterol biosynthesis I
Organism: an organism or community that the file does not name
3 reactions.
The model file names no subsystems; reactions are grouped by the subsystem or pathway that their identifiers have in BiGG, VMH, KEGG or MetaCyc, so a group may be only a fragment of its pathway.

reaction | equation | compartment | EC | gene rule | PMID
RXN66-303 | H+: H + lanosterol: C30H50O + NADPH: C21H26N7O17P3 + oxygen: O2 ⇌ 4,4-dimethyl-14alpha-hydroxymethyl-5alpha-cholesta-8,24-dien-3beta-ol: C30H50O2 + NADP+: C21H25N7O17P3 + H2O: H2O | CCO-CYTOSOL | - | - | -
RXN66-304 | H+: H + 4,4-dimethyl-14alpha-hydroxymethyl-5alpha-cholesta-8,24-dien-3beta-ol: C30H50O2 + NADPH: C21H26N7O17P3 + oxygen: O2 ⇌ 4,4-dimethyl-14alpha-formyl-5alpha-cholesta-8,24-dien-3beta-ol: C30H48O2 + NADP+: C21H25N7O17P3 + 2 H2O: H2O | CCO-CYTOSOL | - | - | -
RXN66-305 | 4,4-dimethyl-14alpha-formyl-5alpha-cholesta-8,24-dien-3beta-ol: C30H48O2 + NADPH: C21H26N7O17P3 + oxygen: O2 ⇌ 4,4-dimethyl-5-alpha-cholesta-8,14,24-trien-3-beta-ol: C29H46O + NADP+: C21H25N7O17P3 + H2O: H2O + formate: CHO2 | CCO-CYTOSOL | - | - | -